One subsystem of KBase model GCF_001854245.1, a genome-scale metabolic model of Desulfococcus multivorans: 19 reactions and 37 genes.
The model file names no subsystems; reactions are grouped by the subsystem or pathway that their identifiers have in BiGG, VMH, KEGG or MetaCyc, so a group may be only a fragment of its pathway.

reaction | equation | compartment | EC | gene rule | PMID
ATP:oxaloacetate carboxy-lyase (transphosphorylating;phosphoenolpyruvate-forming) | ATP + Oxaloacetate => ADP + CO2 + Phosphoenolpyruvate | cytosol | 4.1.1.49 | dmul_RS00670 | -
ATP:pyruvate 2-O-phosphotransferase | ATP + Pyruvate <=> ADP + Phosphoenolpyruvate + H+ | cytosol | 2.7.1.40 | dmul_RS10060 | -
2-phospho-D-glycerate hydro-lyase (phosphoenolpyruvate-forming) | 2-Phospho-D-glycerate <=> H2O + Phosphoenolpyruvate | cytosol | 4.2.1.11 | dmul_RS07650 | -
Acetate:CoA ligase (ADP-forming) | ATP + CoA + Acetate <=> ADP + Phosphate + Acetyl-CoA | cytosol | 6.2.1.13 | dmul_RS17195 | -
acetyl-CoA:enzyme N6-(dihydrolipoyl)lysine S-acetyltransferase | Acetyl-CoA + Dihydrolipoamide <=> CoA + S-Acetyldihydrolipoamide | cytosol | 2.3.1.12 | (dmul_RS17130 and dmul_RS18875) or dmul_RS11560 | -
2-(alpha-Hydroxyethyl)thiamine diphosphate:lipoamide | Lipoamide + 2-Hydroxyethyl-ThPP <=> TPP + S-Acetyldihydrolipoamide | cytosol | 1.2.4.1 | dmul_RS03355 and dmul_RS17120 and dmul_RS11565 and dmul_RS17125 and dmul_RS03360 | -
pyruvate:thiamin diphosphate acetaldehydetransferase (decarboxylating) | Pyruvate + TPP + H+ => CO2 + 2-Hydroxyethyl-ThPP | cytosol | 1.2.4.1, 2.2.1.6, 4.1.1.1 | (dmul_RS11520 and dmul_RS11515) or (dmul_RS03355 and dmul_RS17120 and dmul_RS11565 and dmul_RS17125 and dmul_RS03360) | -
Acetate:CoA ligase (AMP-forming) | ATP + CoA + Acetate <=> PPi + AMP + Acetyl-CoA + H+ | cytosol | 6.2.1.1 | dmul_RS09435 and dmul_RS07715 and dmul_RS05335 and dmul_RS11575 and dmul_RS10695 and dmul_RS05330 and dmul_RS05415 | -
D-Glyceraldehyde-3-phosphate:NAD+ oxidoreductase(phosphorylating) | NAD + Phosphate + Glyceraldehyde3-phosphate <=> NADH + H+ + 1,3-Bisphospho-D-glycerate | cytosol | 1.2.1.12, 1.2.1.59 | dmul_RS00060 | -
ATP:3-phospho-D-glycerate 1-phosphotransferase | ATP + 3-Phosphoglycerate <=> ADP + 1,3-Bisphospho-D-glycerate | cytosol | 2.7.2.3 | dmul_RS15040 | -
3-Phospho-D-glyceroyl phosphate phosphohydrolase | H2O + 1,3-Bisphospho-D-glycerate => Phosphate + H+ + 3-Phosphoglycerate | cytosol | 3.6.1.7 | dmul_RS05935 | -
2-Phospho-D-glycerate 2,3-phosphomutase | 2-Phospho-D-glycerate <=> 3-Phosphoglycerate | cytosol | 5.4.2.1, 5.4.2.11, 5.4.2.12 | dmul_RS06950 or dmul_RS18125 | -
D-glyceraldehyde-3-phosphate aldose-ketose-isomerase | Glyceraldehyde3-phosphate <=> Glycerone-phosphate | cytosol | 5.3.1.1 | dmul_RS04940 | -
glycogen synthase (ADPGlc) | ADPglucose + glycogen(n-1) <=> ADP + Glycogen | cytosol | 2.4.1.21 | dmul_RS10925 | -
ATP:beta-D-glucose 6-phosphotransferase | ATP + beta-D-Glucose <=> ADP + H+ + beta-D-Glucose 6-phosphate | cytosol | 2.7.1.1, 2.7.1.2 | dmul_RS06835 | -
beta-D-Glucose 6-phosphate ketol-isomerase | beta-D-Glucose 6-phosphate <=> D-fructose-6-phosphate | cytosol | 5.3.1.9 | dmul_RS18830 | -
alpha-D-Glucose 6-phosphate ketol-isomerase | D-glucose-6-phosphate <=> beta-D-Glucose 6-phosphate | cytosol | 5.1.3.15, 5.3.1.9 | dmul_RS18830 | -
Ethanol:NAD+ oxidoreductase | NAD + Ethanol <=> NADH + H+ + Acetaldehyde | cytosol | 1.1.1.1, 1.1.1.71 | dmul_RS18090 and dmul_RS08070 and dmul_RS07075 and dmul_RS13890 and dmul_RS13880 | -
alpha-D-Glucose 1-phosphate 1,6-phosphomutase | Glucose-1-phosphate <=> D-glucose-6-phosphate | cytosol | 5.4.2.2, 5.4.2.5 | dmul_RS19320 and dmul_RS09340 | -

Subsystem: Glycolysis / Gluconeogenesis